SRR9274778.asm1 (Gibbons-Lab/2021_microbiome_course_data): Tyrosine, Tryptophan, and Phenylalanine Metabolism
Organism: an organism or community that the file does not name
22 reactions and 26 genes.
The model file names no subsystems; reactions are grouped by the subsystem or pathway that their identifiers have in BiGG, VMH, KEGG or MetaCyc, so a group may be only a fragment of its pathway.

- D-Erythrose 4-phosphate + H2O + Phosphoenolpyruvate => 2-Dehydro-3-deoxy-D-arabino-heptonate 7-phosphate + Phosphate in the cytosol. 3-deoxy-D-arabino-heptulosonate 7-phosphate synthetase (EC 2.5.1.54), encoded by k141_0_48.
- 2-Dehydro-3-deoxy-D-arabino-heptonate 7-phosphate => 3-Dehydroquinate + Phosphate in the cytosol. 3-dehydroquinate synthase (EC 4.2.3.4), encoded by k141_131_213 or k141_131_220.
- 3-Dehydroquinate => 3-Dehydroshikimate + H2O in the cytosol. 3-dehydroquinate dehydratase, irreversible (EC 4.2.1.10), encoded by k141_131_213 or k141_133_45 or k141_221_21.
- 3-Dehydroshikimate + H+ + Nicotinamide adenine dinucleotide phosphate - reduced <=> Nicotinamide adenine dinucleotide phosphate + Shikimate in the cytosol. Shikimate dehydrogenase (EC 1.1.1.25, 1.1.1.282), encoded by k141_131_213 or k141_144_78.
- ATP + Shikimate => ADP + H+ + Shikimate 5-phosphate in the cytosol. Shikimate kinase (EC 2.7.1.71), encoded by k141_131_213 or k141_131_220 or k141_82_65.
- Phosphoenolpyruvate + Shikimate 5-phosphate <=> 5-O-(1-Carboxyvinyl)-3-phosphoshikimate + Phosphate in the cytosol. 3-phosphoshikimate 1-carboxyvinyltransferase (EC 2.5.1.19), encoded by k141_131_213.
- 5-O-(1-Carboxyvinyl)-3-phosphoshikimate => Chorismate + Phosphate in the cytosol. Chorismate synthase (EC 4.2.3.5), encoded by k141_144_74.
- Chorismate + L-Glutamine => Anthranilate + L-Glutamate + H+ + Pyruvate in the cytosol. Anthranilate synthase (EC 4.1.3.27), encoded by k141_21_32 or k141_21_33 or (k141_21_31 and k141_21_33) or (k141_21_32 and k141_21_33).
- Anthranilate + 5-Phospho-alpha-D-ribose 1-diphosphate => Diphosphate + N-(5-Phospho-D-ribosyl)anthranilate in the cytosol. Anthranilate phosphoribosyltransferase (EC 2.4.2.18), encoded by k141_21_31 or k141_21_32 or k141_21_33.
- N-(5-Phospho-D-ribosyl)anthranilate => 1-(2-Carboxyphenylamino)-1-deoxy-D-ribulose 5-phosphate in the cytosol. Phosphoribosylanthranilate isomerase (irreversible) (EC 5.3.1.24), encoded by k141_147_9 or k141_21_29 or k141_21_30.
- 1-(2-Carboxyphenylamino)-1-deoxy-D-ribulose 5-phosphate + H+ => C'-(3-Indolyl)-glycerol 3-phosphate + CO2 + H2O in the cytosol. Indole-3-glycerol-phosphate synthase (EC 4.1.1.48), encoded by k141_21_30 or k141_21_32.
- C'-(3-Indolyl)-glycerol 3-phosphate + L-Serine => Glyceraldehyde 3-phosphate + H2O + L-Tryptophan in the cytosol. Tryptophan synthase (indoleglycerol phosphate) (EC 4.2.1.20), encoded by k141_21_28 or k141_21_34 or (k141_21_28 and k141_21_34) or (k141_21_28 and k141_90_143) or (k141_21_28 and k141_21_34 and k141_90_143).
- C'-(3-Indolyl)-glycerol 3-phosphate => Glyceraldehyde 3-phosphate + Indole in the cytosol. Tryptophan synthase (indoleglycerol phosphate) (EC 4.1.2.8, 4.2.1.20), encoded by k141_21_28 or k141_21_34 or (k141_21_28 and k141_21_34).
- Indole + L-Serine => H2O + L-Tryptophan in the cytosol. Tryptophan synthase (indole) (EC 4.2.1.122, 4.2.1.20), encoded by k141_21_34 or k141_90_143 or (k141_21_28 and k141_21_34).
- 2-Oxoglutarate + L-Phenylalanine <=> L-Glutamate + Phenylpyruvate in the cytosol. Phenylalanine transaminase (EC 2.6.1.1, 2.6.1.5, 2.6.1.57, 2.6.1.9), encoded by k141_0_49 or k141_115_21 or k141_147_21 or k141_221_72 or k141_90_23 or (k141_189_12 and k141_221_72).
- 2-Oxoglutarate + L-Tyrosine <=> 3-(4-Hydroxyphenyl)pyruvate + L-Glutamate in the cytosol. Tyrosine transaminase (EC 2.6.1.1, 2.6.1.5, 2.6.1.57, 2.6.1.9), encoded by k141_0_49 or k141_115_21 or k141_147_21 or k141_221_72 or k141_90_23 or (k141_189_12 and k141_221_72).
- 3-(4-Hydroxyphenyl)pyruvate + L-Glutamate => 2-Oxoglutarate + L-Tyrosine in the cytosol. Tyrosine transaminase  irreversible (EC 2.6.1.1, 2.6.1.5, 2.6.1.57, 2.6.1.9), encoded by k141_115_21 or k141_90_23.
- Chorismate => Prephenate in the cytosol. Chorismate mutase (EC 5.4.99.5), encoded by k141_0_47 or k141_0_48 or k141_0_50.
- Nicotinamide adenine dinucleotide + Prephenate => 3-(4-Hydroxyphenyl)pyruvate + CO2 + Nicotinamide adenine dinucleotide - reduced in the cytosol. Prephenate dehydrogenase (EC 1.3.1.12), encoded by k141_0_47 or k141_0_48.
- H+ + Prephenate => CO2 + H2O + Phenylpyruvate in the cytosol. Prephenate dehydratase (EC 4.2.1.51, 4.2.1.91), encoded by k141_0_50.
- H+ + Indolepyruvate <=> CO2 + Indole 3 acetaldehyde in the cytosol. Indole 3 pyruvate decarboxylase (EC 4.1.1.43, 4.1.1.74), no gene assigned.
- H2O + Indole 3 acetaldehyde + Nicotinamide adenine dinucleotide phosphate => 2 H+ + Indole 3 acetate + Nicotinamide adenine dinucleotide phosphate - reduced in the cytosol. Aldehyde dehydrogenase  indole 3 acetaldehyde  NADP (EC 1.2.1.5), encoded by k141_217_31.

Genes: k141_217_31, k141_21_31, k141_21_32, k141_21_33, k141_0_47, k141_0_48, k141_0_50, k141_144_74, k141_131_213, k141_131_220, k141_133_45, k141_221_21, k141_21_30, k141_0_49, k141_115_21, k141_147_21, k141_221_72, k141_90_23, k141_189_12, k141_147_9, k141_21_29, k141_144_78, k141_82_65, k141_21_28, k141_21_34, k141_90_143